One subsystem of AGORA2 Escherichia coli p0305293 10, a genome-scale metabolic model of Escherichia coli p0305293 10, version 2.01: 190 reactions and 28 genes (part 1 of 2).

reaction | equation | compartment | EC | gene rule | PMID
14-methyl-hexa-decanoyl-ACP[acyl-carrier-protein] transferase | 14-methyl-hexa-decanoyl-ACP + CoA ⇌ acyl carrier protein + fa12coa,Anteiso-C17:0 CoA Anteisoheptadecanoyl-CoA | cytosol | 2.3.1.180 | ECP030529310_RS16665 | -
2-methylbutanoyl-CoA[acyl-carrier-protein] transferase | 2-methylbutanoyl-CoA(4-) + acyl carrier protein ⇌ 2-methylbutanoyl-ACP,2-methylbutyryl-ACP + CoA | cytosol | 2.3.1.180 | ECP030529310_RS16665 | -
12-methyl-tetra-decanoyl-ACP[acyl-carrier-protein] transferase | 12-methyl-tetra-decanoyl-ACP + CoA ⇌ acyl carrier protein + fa4coa,Anteiso-C15:0 CoA Anteisopentadecanoyl-CoA | cytosol | 2.3.1.180 | ECP030529310_RS16665 | -
2-methylpropionyl-CoA[acyl-carrier-protein] transferase | acyl carrier protein + isobutyryl-CoA(4-) ⇌ 2-methylpropionyl-ACP,isobutyryl-ACP + CoA | cytosol | 2.3.1.180 | ECP030529310_RS16665 | -
14-methyl-pentadecanoyl-ACP[acyl-carrier-protein] transferase | 14-methyl-pentadecanoyl-ACP + CoA ⇌ acyl carrier protein + fa6coa,Iso-C16:0 CoA Isohexadecanoyl-CoA | cytosol | 2.3.1.180 | ECP030529310_RS16665 | -
15-methyl-hexa-decanoyl-ACP[acyl-carrier-protein] transferase | 15-methyl-hexa-decanoyl-ACP + CoA ⇌ acyl carrier protein + fa11coa, Iso-C17:0 CoA Isoheptadecanoyl-CoA | cytosol | 2.3.1.180 | ECP030529310_RS16665 | -
13-methyl-tetra-decanoyl-ACP[acyl-carrier-protein] transferase | 13-methyl-tetra-decanoyl-ACP + CoA ⇌ acyl carrier protein + fa3coa,Iso-C15:0 CoA Isopentadecanoyl-CoA | cytosol | 2.3.1.180 | ECP030529310_RS16665 | -
12-methyl-tridecanoyl-ACP[acyl-carrier-protein] transferase | 12-methyl-tridecanoyl-ACP + CoA ⇌ acyl carrier protein + fa1coa,Iso-C14:0 CoA Isotetradecanoyl-CoA | cytosol | 2.3.1.180 | ECP030529310_RS16665 | -
3-methylbutanoyl-CoA[acyl-carrier-protein] transferase | acyl carrier protein + Isovaleryl-CoA ⇌ 3-methylbutanoyl-ACP,isovaleryl-ACP + CoA | cytosol | 2.3.1.180 | ECP030529310_RS16665 | -
hexadecanoyl-ACP[acyl-carrier-protein] transferase | CoA + Palmitoyl-ACP (n-C16:0ACP) ⇌ acyl carrier protein + Palmitoyl-CoA (n-C16:0CoA) | cytosol | 2.3.1.180 | ECP030529310_RS16665 | -
stearyl-ACP[acyl-carrier-protein] transferase | CoA + Octadecanoyl-ACP (n-C18:0ACP) ⇌ acyl carrier protein + Stearoyl-CoA (n-C18:0CoA) | cytosol | 2.3.1.180 | ECP030529310_RS16665 | -
tetradecanoyl-ACP[acyl-carrier-protein] transferase | CoA + Myristoyl-ACP (n-C14:0ACP) ⇌ acyl carrier protein + Tetradecanoyl-CoA (n-C14:0CoA) | cytosol | 2.3.1.180 | ECP030529310_RS16665 | -
myristoyl-1-acylglycerol-3-phosphate O-acyltransferase | 1-tetradecanoyl-sn-glycerol 3-phosphate + Tetradecanoyl-CoA (n-C14:0CoA) → CoA + 1,2-ditetradecanoyl-sn-glycerol 3-phosphate | cytosol | 2.3.1.51 | ECP030529310_RS06955 | -
CDP-diacylglycerol synthetase (n-C14:0) | CTP + H+ + 1,2-ditetradecanoyl-sn-glycerol 3-phosphate → CDP-1,2-ditetradecanoylglycerol + Diphosphate | cytosol | 2.7.7.41 | ECP030529310_RS14915 or ECP030529310_RS0124350 | -
CDP-Diacylglycerol pyrophostatase (n-C14:0) | CDP-1,2-ditetradecanoylglycerol + H2O → CMP + 2 H+ + 1,2-ditetradecanoyl-sn-glycerol 3-phosphate | cytosol | 3.6.1.26 | ECP030529310_RS02770 | -
Phosphatidylglycerol synthase (n-C14:0) | CDP-1,2-ditetradecanoylglycerol + Glycerol 3-phosphate → CMP + H+ + Phosphatidylglycerophosphate (ditetradecanoyl, n-C14:0) | cytosol | 2.7.8.5 | ECP030529310_RS12495 or ECP030529310_RS14920 | -
phosphatidylglycerol phosphate phosphatase (n-C14:0) | H2O + Phosphatidylglycerophosphate (ditetradecanoyl, n-C14:0) → Phosphatidylglycerol (ditetradecanoyl, n-C14:0) + phosphate | cytosol | 3.1.3.27 | ECP030529310_RS20115 or ECP030529310_RS15405 | -
myristoyl-cardiolipin synthase | 2 Phosphatidylglycerol (ditetradecanoyl, n-C14:0) ⇌ cardiolipin (tetratetradecanoyl, n-C14:0) + Glycerol | cytosol | 2.7.8.- | ECP030529310_RS18210 or ECP030529310_RS15825 | -
palmitoyl-cardiolipin synthase | 2 Phosphatidylglycerol (dihexadecanoyl, n-C16:0) ⇌ cardiolipin (tetrahexadecanoyl, n-C16:0) + Glycerol | cytosol | 2.7.8.- | ECP030529310_RS18210 or ECP030529310_RS15825 | -
stearoyl-cardiolipin synthase | 2 Phosphatidylglycerol (dioctadecanoyl, n-C18:0) ⇌ cardiolipin (tetraoctadecanoyl, n-C18:0) + Glycerol | cytosol | 2.7.8.- | ECP030529310_RS15825 or ECP030529310_RS18210 | -
anteisopentadecanoyl-cardiolipin synthase | 2 Phosphatidylglycerol (12-methyl-tetradecanoyl, anteiso-C15) ⇌ cardiolipin (12-methyl-tetradecanoyl, anteiso-C15) + Glycerol | cytosol | 2.7.8.- | ECP030529310_RS18210 or ECP030529310_RS15825 | -
anteisoheptadecanoyl-cardiolipin synthase | 2 Phosphatidylglycerol (14-methyl-hexadecanoyl, anteiso-C17) ⇌ cardiolipin (14-methyl-hexadecanoyl, anteiso-C17) + Glycerol | cytosol | 2.7.8.- | ECP030529310_RS18210 or ECP030529310_RS15825 | -
isotetradecanoyl-cardiolipin synthase | 2 Phosphatidylglycerol (12-methyltridecanoyl, iso-C14) ⇌ cardiolipin (12-methyl-tridecanoyl, iso-C14) + Glycerol | cytosol | 2.7.8.- | ECP030529310_RS18210 or ECP030529310_RS15825 | -
isopentadecanoyl-cardiolipin synthase | 2 Phosphatidylglycerol (13-methyltetradecanoyl, iso-C15) ⇌ cardiolipin (13-methyl-tetradecanoyl, iso-C15) + Glycerol | cytosol | 2.7.8.- | ECP030529310_RS15825 or ECP030529310_RS18210 | -
isohexadecanoyl-cardiolipin synthase | 2 Phosphatidylglycerol (14-methylpentadecanoyl, iso-C16) ⇌ cardiolipin (14-methyl-pentadecanoyl, iso-C16) + Glycerol | cytosol | 2.7.8.- | ECP030529310_RS15825 or ECP030529310_RS18210 | -
isoheptadecanoyl-cardiolipin synthase | 2 Phosphatidylglycerol (15-methyl-hexadecanoyl, iso-C17) ⇌ cardiolipin (15-methyl-hexadecanoyl, iso-C17) + Glycerol | cytosol | 2.7.8.- | ECP030529310_RS18210 or ECP030529310_RS15825 | -
Glycerol dehydrogenase | Glycerol + NAD+ → glycerone + H+ + NADH | cytosol | 1.1.1.6 | ECP030529310_RS19310 or ECP030529310_RS02615 | -
Glycerol Kinase | ATP + Glycerol → ADP + Glycerol 3-phosphate + H+ | cytosol | 2.7.1.30 | ECP030529310_RS02730 | -
glycerol-3-phosphate acyltransferase (C12:0) | Dodecanoyl-ACP (n-C12:0ACP) + Glycerol 3-phosphate → 1-acyl-sn-glycerol 3-phosphate(2-) + acyl carrier protein | cytosol | 2.3.1.15 | ECP030529310_RS02190 or (ECP030529310_RS16675 and ECP030529310_RS06780) | -
1-tetradecanoyl-sn-glycerol 3-phosphate O-acyltransferase (n-C12:0) | 1-acyl-sn-glycerol 3-phosphate(2-) + Dodecanoyl-ACP (n-C12:0ACP) → acyl carrier protein + 1,2-didodecanoyl-sn-glycerol 3-phosphate | cytosol | 2.3.1.51 | ECP030529310_RS06955 | -
CDP-diacylglycerol synthetase (n-C12:0) | CTP + H+ + 1,2-didodecanoyl-sn-glycerol 3-phosphate → CDP-1,2-didodecanoylglycerol + Diphosphate | cytosol | 2.7.7.41 | ECP030529310_RS0124350 or ECP030529310_RS14915 | -
CDP-Diacylglycerol pyrophostatase (n-C12:0) | CDP-1,2-didodecanoylglycerol + H2O → CMP + 2 H+ + 1,2-didodecanoyl-sn-glycerol 3-phosphate | cytosol | 3.6.1.26 | ECP030529310_RS02770 | -
Phosphatidylglycerol synthase (n-C12:0) | CDP-1,2-didodecanoylglycerol + Glycerol 3-phosphate → CMP + H+ + Phosphatidylglycerophosphate (didodecanoyl, n-C12:0) | cytosol | 2.7.8.5 | ECP030529310_RS12495 or ECP030529310_RS14920 | -
phosphatidylglycerol phosphate phosphatase (n-C14:0) | H2O + Phosphatidylglycerophosphate (didodecanoyl, n-C12:0) → Phosphatidylglycerol (didodecanoyl, n-C12:0) + phosphate | cytosol | 3.1.3.27 | ECP030529310_RS20115 or ECP030529310_RS15405 | -
Phosphatidylserine syntase (n-C12:0) | CDP-1,2-didodecanoylglycerol + L-serine → CMP + H+ + phosphatidylserine (didodecanoyl, n-C12:0) | cytosol | 2.7.8.8 | ECP030529310_RS09395 | -
Phosphatidylserine decarboxylase (n-C12:0) | H+ + phosphatidylserine (didodecanoyl, n-C12:0) → CO2 + phosphatidylethanolamine (didodecanoyl, n-C12:0) | cytosol | 4.1.1.65 | ECP030529310_RS01605 | -
Lysophospholipase L1 (2-acylglycerophosphotidate, n-C12:0) | 1-acyl-sn-glycerol 3-phosphate(2-) + H2O → laurate + Glycerol 3-phosphate + H+ | cytosol | 3.1.1.5 | ECP030529310_RS03235 | -
glycerol-3-phosphate acyltransferase (C14:0) | Glycerol 3-phosphate + Myristoyl-ACP (n-C14:0ACP) → 1-tetradecanoyl-sn-glycerol 3-phosphate + acyl carrier protein | cytosol | 2.3.1.15 | ECP030529310_RS02190 or (ECP030529310_RS16675 and ECP030529310_RS06780) | -
1-tetradecanoyl-sn-glycerol 3-phosphate O-acyltransferase (n-C14:0) | 1-tetradecanoyl-sn-glycerol 3-phosphate + Myristoyl-ACP (n-C14:0ACP) → acyl carrier protein + 1,2-ditetradecanoyl-sn-glycerol 3-phosphate | cytosol | 2.3.1.51 | ECP030529310_RS06955 | -
Lysophospholipase L1 (2-acylglycerophosphotidate, n-C14:0) | 1-tetradecanoyl-sn-glycerol 3-phosphate + H2O → Glycerol 3-phosphate + H+ + tetradecanoate (n-C14:0) | cytosol | 3.1.1.5 | ECP030529310_RS03235 | -
glycerol-3-phosphate acyltransferase (C14:1) | Glycerol 3-phosphate + cis-tetradec-7-enoyl-[acyl-carrier protein] (n-C14:1) → 1-tetradec-7-enoyl-sn-glycerol 3-phosphate + acyl carrier protein | cytosol | 2.3.1.15 | ECP030529310_RS02190 or (ECP030529310_RS16675 and ECP030529310_RS06780) | -
1-tetradec-7-enoyl-sn-glycerol 3-phosphate O-acyltransferase (n-C14:1) | 1-tetradec-7-enoyl-sn-glycerol 3-phosphate + cis-tetradec-7-enoyl-[acyl-carrier protein] (n-C14:1) → acyl carrier protein + 1,2-ditetradec-7-enoyl-sn-glycerol 3-phosphate | cytosol | 2.3.1.51 | ECP030529310_RS06955 | -
CDP-diacylglycerol synthetase (n-C14:1) | CTP + H+ + 1,2-ditetradec-7-enoyl-sn-glycerol 3-phosphate → CDP-1,2-ditetradec-7-enoylglycerol + Diphosphate | cytosol | 2.7.7.41 | ECP030529310_RS0124350 or ECP030529310_RS14915 | -
CDP-Diacylglycerol pyrophostatase (n-C14:1) | CDP-1,2-ditetradec-7-enoylglycerol + H2O → CMP + 2 H+ + 1,2-ditetradec-7-enoyl-sn-glycerol 3-phosphate | cytosol | 3.6.1.26 | ECP030529310_RS02770 | -
Phosphatidylglycerol synthase (n-C14:1) | CDP-1,2-ditetradec-7-enoylglycerol + Glycerol 3-phosphate → CMP + H+ + Phosphatidylglycerophosphate (ditetradec-7-enoyl, n-C14:1) | cytosol | 2.7.8.5 | ECP030529310_RS12495 or ECP030529310_RS14920 | -
phosphatidylglycerol phosphate phosphatase (n-C14:1) | H2O + Phosphatidylglycerophosphate (ditetradec-7-enoyl, n-C14:1) → Phosphatidylglycerol (ditetradec-7-enoyl, n-C14:1) + phosphate | cytosol | 3.1.3.27 | ECP030529310_RS20115 or ECP030529310_RS15405 | -
Phosphatidylserine syntase (n-C14:1) | CDP-1,2-ditetradec-7-enoylglycerol + L-serine → CMP + H+ + phosphatidylserine (ditetradec-7-enoyl, n-C14:1) | cytosol | 2.7.8.8 | ECP030529310_RS09395 | -
Phosphatidylserine decarboxylase (n-C14:1) | H+ + phosphatidylserine (ditetradec-7-enoyl, n-C14:1) → CO2 + phosphatidylethanolamine (ditetradec-7-enoyl, n-C14:1) | cytosol | 4.1.1.65 | ECP030529310_RS01605 | -
Lysophospholipase L1 (2-acylglycerophosphotidate, n-C14:1) | 1-tetradec-7-enoyl-sn-glycerol 3-phosphate + H2O → Glycerol 3-phosphate + H+ + tetradecenoate (n-C14:1) | cytosol | 3.1.1.5 | ECP030529310_RS03235 | -
glycerol-3-phosphate acyltransferase (C16:0) | Glycerol 3-phosphate + Palmitoyl-ACP (n-C16:0ACP) → 1-hexadecanoyl-sn-glycerol 3-phosphate + acyl carrier protein | cytosol | 2.3.1.15 | ECP030529310_RS02190 or (ECP030529310_RS06780 and ECP030529310_RS16675) | -
palmitoyl-1-acylglycerol-3-phosphate O-acyltransferase | 1-hexadecanoyl-sn-glycerol 3-phosphate + Palmitoyl-CoA (n-C16:0CoA) → CoA + 1,2-dihexadecanoyl-sn-glycerol 3-phosphate | cytosol | 2.3.1.51 | ECP030529310_RS06955 | -
CDP-diacylglycerol synthetase (n-C16:0) | CTP + H+ + 1,2-dihexadecanoyl-sn-glycerol 3-phosphate → CDP-1,2-dihexadecanoylglycerol + Diphosphate | cytosol | 2.7.7.41 | ECP030529310_RS0124350 or ECP030529310_RS14915 | -
CDP-Diacylglycerol pyrophostatase (n-C16:0) | CDP-1,2-dihexadecanoylglycerol + H2O → CMP + 2 H+ + 1,2-dihexadecanoyl-sn-glycerol 3-phosphate | cytosol | 3.6.1.26 | ECP030529310_RS02770 | -
Phosphatidylglycerol synthase (n-C16:0) | CDP-1,2-dihexadecanoylglycerol + Glycerol 3-phosphate → CMP + H+ + Phosphatidylglycerophosphate (dihexadecanoyl, n-C16:0) | cytosol | 2.7.8.5 | ECP030529310_RS14920 or ECP030529310_RS12495 | -
phosphatidylglycerol phosphate phosphatase (n-C16:0) | H2O + Phosphatidylglycerophosphate (dihexadecanoyl, n-C16:0) → Phosphatidylglycerol (dihexadecanoyl, n-C16:0) + phosphate | cytosol | 3.1.3.27 | ECP030529310_RS20115 or ECP030529310_RS15405 | -
Phosphatidylserine syntase (n-C16:0) | CDP-1,2-dihexadecanoylglycerol + L-serine → CMP + H+ + phosphatidylserine (dihexadecanoyl, n-C16:0) | cytosol | 2.7.8.8 | ECP030529310_RS09395 | -
Phosphatidylserine decarboxylase (n-C16:0) | H+ + phosphatidylserine (dihexadecanoyl, n-C16:0) → CO2 + phosphatidylethanolamine (dihexadecanoyl, n-C16:0) | cytosol | 4.1.1.65 | ECP030529310_RS01605 | -
1-hexadecanoyl-sn-glycerol 3-phosphate O-acyltransferase (n-C16:0) | 1-hexadecanoyl-sn-glycerol 3-phosphate + Palmitoyl-ACP (n-C16:0ACP) → acyl carrier protein + 1,2-dihexadecanoyl-sn-glycerol 3-phosphate | cytosol | 2.3.1.51 | ECP030529310_RS06955 | -
Lysophospholipase L1 (2-acylglycerophosphotidate, n-C16:0) | 1-hexadecanoyl-sn-glycerol 3-phosphate + H2O → Glycerol 3-phosphate + H+ + Hexadecanoate (n-C16:0) | cytosol | 3.1.1.5 | ECP030529310_RS03235 | -
glycerol-3-phosphate acyltransferase (C16:1) | Glycerol 3-phosphate + cis-hexadec-9-enoyl-[acyl-carrier protein] (n-C16:1) → 1-hexadec-9-enoyl-sn-glycerol 3-phosphate + acyl carrier protein | cytosol | 2.3.1.15 | ECP030529310_RS02190 or (ECP030529310_RS16675 and ECP030529310_RS06780) | -
1-hexadec-7-enoyl-sn-glycerol 3-phosphate O-acyltransferase (n-C16:1) | 1-hexadec-9-enoyl-sn-glycerol 3-phosphate + cis-hexadec-9-enoyl-[acyl-carrier protein] (n-C16:1) → acyl carrier protein + 1,2-dihexadec-9-enoyl-sn-glycerol 3-phosphate | cytosol | 2.3.1.51 | ECP030529310_RS06955 | -
CDP-diacylglycerol synthetase (n-C16:1) | CTP + H+ + 1,2-dihexadec-9-enoyl-sn-glycerol 3-phosphate → CDP-1,2-dihexadec-9-enoylglycerol + Diphosphate | cytosol | 2.7.7.41 | ECP030529310_RS0124350 or ECP030529310_RS14915 | -
CDP-Diacylglycerol pyrophostatase (n-C16:1) | CDP-1,2-dihexadec-9-enoylglycerol + H2O → CMP + 2 H+ + 1,2-dihexadec-9-enoyl-sn-glycerol 3-phosphate | cytosol | 3.6.1.26 | ECP030529310_RS02770 | -
Phosphatidylglycerol synthase (n-C16:1) | CDP-1,2-dihexadec-9-enoylglycerol + Glycerol 3-phosphate → CMP + H+ + Phosphatidylglycerophosphate (dihexadec-9-enoyl, n-C16:1) | cytosol | 2.7.8.5 | ECP030529310_RS14920 or ECP030529310_RS12495 | -
phosphatidylglycerol phosphate phosphatase (n-C16:1) | H2O + Phosphatidylglycerophosphate (dihexadec-9-enoyl, n-C16:1) → Phosphatidylglycerol (dihexadec-9-enoyl, n-C16:1) + phosphate | cytosol | 3.1.3.27 | ECP030529310_RS20115 or ECP030529310_RS15405 | -
Phosphatidylserine syntase (n-C16:1) | CDP-1,2-dihexadec-9-enoylglycerol + L-serine → CMP + H+ + phosphatidylserine (dihexadec-9-enoyl, n-C16:1) | cytosol | 2.7.8.8 | ECP030529310_RS09395 | -
Phosphatidylserine decarboxylase (n-C16:1) | H+ + phosphatidylserine (dihexadec-9-enoyl, n-C16:1) → CO2 + phosphatidylethanolamine (dihexadec-9enoyl, n-C16:1) | cytosol | 4.1.1.65 | ECP030529310_RS01605 | -
Lysophospholipase L1 (2-acylglycerophosphotidate, n-C16:1) | 1-hexadec-9-enoyl-sn-glycerol 3-phosphate + H2O → Glycerol 3-phosphate + H+ + Hexadecenoate (n-C16:1) | cytosol | 3.1.1.5 | ECP030529310_RS03235 | -
glycerol-3-phosphate acyltransferase (C18:0) | Glycerol 3-phosphate + Octadecanoyl-ACP (n-C18:0ACP) → 1-octadecanoyl-sn-glycerol 3-phosphate + acyl carrier protein | cytosol | 2.3.1.15 | ECP030529310_RS02190 or (ECP030529310_RS16675 and ECP030529310_RS06780) | -
stearoyl-1-acylglycerol-3-phosphate O-acyltransferase | 1-octadecanoyl-sn-glycerol 3-phosphate + Stearoyl-CoA (n-C18:0CoA) → CoA + 1,2-dioctadecanoyl-sn-glycerol 3-phosphate | cytosol | 2.3.1.51 | ECP030529310_RS06955 | -
CDP-diacylglycerol synthetase (n-C18:0) | CTP + H+ + 1,2-dioctadecanoyl-sn-glycerol 3-phosphate → CDP-1,2-dioctadecanoylglycerol + Diphosphate | cytosol | 2.7.7.41 | ECP030529310_RS0124350 or ECP030529310_RS14915 | -
CDP-Diacylglycerol pyrophostatase (n-C18:0) | CDP-1,2-dioctadecanoylglycerol + H2O → CMP + 2 H+ + 1,2-dioctadecanoyl-sn-glycerol 3-phosphate | cytosol | 3.6.1.26 | ECP030529310_RS02770 | -
Phosphatidylglycerol synthase (n-C18:0) | CDP-1,2-dioctadecanoylglycerol + Glycerol 3-phosphate → CMP + H+ + Phosphatidylglycerophosphate (dioctadecanoyl, n-C18:0) | cytosol | 2.7.8.5 | ECP030529310_RS12495 or ECP030529310_RS14920 | -
phosphatidylglycerol phosphate phosphatase (n-C18:0) | H2O + Phosphatidylglycerophosphate (dioctadecanoyl, n-C18:0) → Phosphatidylglycerol (dioctadecanoyl, n-C18:0) + phosphate | cytosol | 3.1.3.27 | ECP030529310_RS20115 or ECP030529310_RS15405 | -
Phosphatidylserine syntase (n-C18:0) | CDP-1,2-dioctadecanoylglycerol + L-serine → CMP + H+ + phosphatidylserine (dioctadecanoyl, n-C18:0) | cytosol | 2.7.8.8 | ECP030529310_RS09395 | -
Phosphatidylserine decarboxylase (n-C18:0) | H+ + phosphatidylserine (dioctadecanoyl, n-C18:0) → CO2 + phosphatidylethanolamine (dioctadecanoyl, n-C18:0) | cytosol | 4.1.1.65 | ECP030529310_RS01605 | -
1-octadecanoyl-sn-glycerol 3-phosphate O-acyltransferase (n-C18:0) | 1-octadecanoyl-sn-glycerol 3-phosphate + Octadecanoyl-ACP (n-C18:0ACP) → acyl carrier protein + 1,2-dioctadecanoyl-sn-glycerol 3-phosphate | cytosol | 2.3.1.51 | ECP030529310_RS06955 | -
Lysophospholipase L1 (2-acylglycerophosphotidate, n-C18:0) | 1-octadecanoyl-sn-glycerol 3-phosphate + H2O → Glycerol 3-phosphate + H+ + octadecanoate (n-C18:0) | cytosol | 3.1.1.5 | ECP030529310_RS03235 | -
glycerol-3-phosphate acyltransferase (C18:1) | Glycerol 3-phosphate + cis-octadec-11-enoyl-[acyl-carrier protein] (n-C18:1) → 1-octadec-11-enoyl-sn-glycerol 3-phosphate + acyl carrier protein | cytosol | 2.3.1.15 | ECP030529310_RS02190 or (ECP030529310_RS06780 and ECP030529310_RS16675) | -
1-octadec-7-enoyl-sn-glycerol 3-phosphate O-acyltransferase (n-C18:1) | 1-octadec-11-enoyl-sn-glycerol 3-phosphate + cis-octadec-11-enoyl-[acyl-carrier protein] (n-C18:1) → acyl carrier protein + 1,2-dioctadec-11-enoyl-sn-glycerol 3-phosphate | cytosol | 2.3.1.51 | ECP030529310_RS06955 | -
CDP-diacylglycerol synthetase (n-C18:1) | CTP + H+ + 1,2-dioctadec-11-enoyl-sn-glycerol 3-phosphate → CDP-1,2-dioctadec-11-enoylglycerol + Diphosphate | cytosol | 2.7.7.41 | ECP030529310_RS0124350 or ECP030529310_RS14915 | -
CDP-Diacylglycerol pyrophostatase (n-C18:1) | CDP-1,2-dioctadec-11-enoylglycerol + H2O → CMP + 2 H+ + 1,2-dioctadec-11-enoyl-sn-glycerol 3-phosphate | cytosol | 3.6.1.26 | ECP030529310_RS02770 | -
Phosphatidylglycerol synthase (n-C18:1) | CDP-1,2-dioctadec-11-enoylglycerol + Glycerol 3-phosphate → CMP + H+ + Phosphatidylglycerophosphate (dioctadec-11-enoyl, n-C18:1) | cytosol | 2.7.8.5 | ECP030529310_RS12495 or ECP030529310_RS14920 | -
phosphatidylglycerol phosphate phosphatase (n-C18:1) | H2O + Phosphatidylglycerophosphate (dioctadec-11-enoyl, n-C18:1) → Phosphatidylglycerol (dioctadec-11-enoyl, n-C18:1) + phosphate | cytosol | 3.1.3.27 | ECP030529310_RS20115 or ECP030529310_RS15405 | -
Phosphatidylserine syntase (n-C18:1) | CDP-1,2-dioctadec-11-enoylglycerol + L-serine → CMP + H+ + phosphatidylserine (dioctadec-11-enoyl, n-C18:1) | cytosol | 2.7.8.8 | ECP030529310_RS09395 | -
Phosphatidylserine decarboxylase (n-C18:1) | H+ + phosphatidylserine (dioctadec-11-enoyl, n-C18:1) → CO2 + phosphatidylethanolamine (dioctadec-11-enoyl, n-C18:1) | cytosol | 4.1.1.65 | ECP030529310_RS01605 | -
Lysophospholipase L1 (2-acylglycerophosphotidate, n-C18:1) | 1-octadec-11-enoyl-sn-glycerol 3-phosphate + H2O → Glycerol 3-phosphate + H+ + octadecenoate (n-C18:1) | cytosol | 3.1.1.5 | ECP030529310_RS03235 | -
anteisopentadecanoyl-glycerol-3-phosphate O-acyltransferase | fa4coa,Anteiso-C15:0 CoA Anteisopentadecanoyl-CoA + Glycerol 3-phosphate + H+ → 1-anteisopentadecanoyl-sn-glycerol 3-phosphate (12-methyl-tetradecanoyl, anteiso-C15) + CoA | cytosol | 2.3.1.15 | ECP030529310_RS02190 or (ECP030529310_RS16675 and ECP030529310_RS06780) | -
anteisopentadecanoyl-1-acylglycerol-3-phosphate O-acyltransferase | 1-anteisopentadecanoyl-sn-glycerol 3-phosphate (12-methyl-tetradecanoyl, anteiso-C15) + fa4coa,Anteiso-C15:0 CoA Anteisopentadecanoyl-CoA → CoA + H+ + 1,2-dianteisopentadecanoyl-sn-glycerol 3-phosphate (12-methyl-tetradecanoyl, anteiso-C15) | cytosol | 2.3.1.51 | ECP030529310_RS06955 | -
anteisopentadecanoyl-phosphatidate cytidylyltransferase | CTP + H+ + 1,2-dianteisopentadecanoyl-sn-glycerol 3-phosphate (12-methyl-tetradecanoyl, anteiso-C15) → CDP-1,2-dianteisopentadecanoylglycerol (12-methyl-tetradecanoyl, anteiso-C15) + Diphosphate | cytosol | 2.7.7.41 | ECP030529310_RS14915 or ECP030529310_RS0124350 | -
anteisopentadecanoyl-CDPdiacylglycerolsn-glycerol-3-phosphate 3-phosphatidyltransferase | CDP-1,2-dianteisopentadecanoylglycerol (12-methyl-tetradecanoyl, anteiso-C15) + Glycerol 3-phosphate → CMP + H+ + Phosphatidylglycerophosphate (12-methyl-tetradecanoyl, anteiso-C15) | cytosol | 2.7.8.5 | ECP030529310_RS12495 or ECP030529310_RS14920 | -
anteisopentadecanoyl-Phosphatidylglycerophosphate phosphohydrolase | H2O + Phosphatidylglycerophosphate (12-methyl-tetradecanoyl, anteiso-C15) → Phosphatidylglycerol (12-methyl-tetradecanoyl, anteiso-C15) + phosphate | cytosol | 3.1.3.27 | ECP030529310_RS20115 or ECP030529310_RS15405 | -
anteisopentadecanoyl-CDPdiacylglycerol-serine O-phosphatidyltransferase | CDP-1,2-dianteisopentadecanoylglycerol (12-methyl-tetradecanoyl, anteiso-C15) + L-serine → CMP + H+ + Phosphatidylserine (12-methyl-tetradecanoyl, anteiso-C15) | cytosol | 2.7.8.8 | ECP030529310_RS09395 | -
anteisopentadecanoyl-phosphatidylserine decarboxylase | H+ + Phosphatidylserine (12-methyl-tetradecanoyl, anteiso-C15) → CO2 + Phosphatidylethanolamine (12-methyl-tetradecanoyl, anteiso-C15) | cytosol | 4.1.1.65 | ECP030529310_RS01605 | -
anteisoheptadecanoyl-glycerol-3-phosphate O-acyltransferase | fa12coa,Anteiso-C17:0 CoA Anteisoheptadecanoyl-CoA + Glycerol 3-phosphate → 1-anteisoheptadecanoyl-sn-glycerol 3-phosphate (14-methyl-hexadecanoyl, anteiso-C17) + CoA | cytosol | 2.3.1.15 | ECP030529310_RS02190 or (ECP030529310_RS16675 and ECP030529310_RS06780) | -
anteisoheptadecanoyl-1-acylglycerol-3-phosphate O-acyltransferase | 1-anteisoheptadecanoyl-sn-glycerol 3-phosphate (14-methyl-hexadecanoyl, anteiso-C17) + fa12coa,Anteiso-C17:0 CoA Anteisoheptadecanoyl-CoA → CoA + 1,2-dianteisoheptadecanoyl-sn-glycerol 3-phosphate (14-methyl-hexadecanoyl, anteiso-C17) | cytosol | 2.3.1.51 | ECP030529310_RS06955 | -
anteisoheptadecanoyl-phosphatidate cytidylyltransferase | CTP + H+ + 1,2-dianteisoheptadecanoyl-sn-glycerol 3-phosphate (14-methyl-hexadecanoyl, anteiso-C17) → CDP-1,2-dianteisoheptadecanoylglycerol (14-methyl-hexadecanoyl, anteiso-C17) + Diphosphate | cytosol | 2.7.7.41 | ECP030529310_RS0124350 or ECP030529310_RS14915 | -

Subsystem: Glycerophospholipid metabolism